# Metabolic pathways - Psychrobacter sp. KFRI-CH2-11 (part 1 of 7)
KEGG pathway psyk01100
Organism: Psychrobacter sp. KFRI-CH2-11 (Prokaryotes > Bacteria > other Gammaproteobacteria > Psychrobacter)
Projected from a reference pathway through KEGG orthologs, so not all of it need apply to this organism.
Class: Pathway map

## Fatty acid biosynthesis, elongation (module M00083, complete in this genome)
Step 1: Acetyl-[acyl-carrier protein] + Malonyl-[acyl-carrier protein] <=> Acetoacetyl-[acp]. Acetyl-[acyl-carrier protein] + Malonyl-[acyl-carrier protein] <=> Acetoacetyl-[acp] + CO2 + Acyl-carrier protein (R04355, EC 2.3.1.179, 2.3.1.41). Catalysed by 3-oxoacyl-[acyl-carrier-protein] synthase I: AADH33_01575; 3-oxoacyl-[acyl-carrier-protein] synthase II: fabF (AADH33_01165).
Step 2: Acetoacetyl-[acp] <=> (3R)-3-Hydroxybutanoyl-[acyl-carrier protein]. (3R)-3-Hydroxybutanoyl-[acyl-carrier protein] + NADP+ <=> Acetoacetyl-[acp] + NADPH + H+ (R04533, EC 1.1.1.100). Catalysed by 3-oxoacyl-[acyl-carrier protein] reductase: AADH33_05525, fabG (AADH33_10030).
Step 3: (3R)-3-Hydroxybutanoyl-[acyl-carrier protein] <=> But-2-enoyl-[acyl-carrier protein]. (3R)-3-Hydroxybutanoyl-[acyl-carrier protein] <=> But-2-enoyl-[acyl-carrier protein] + H2O (R04428, EC 4.2.1.59). Catalysed by 3-hydroxyacyl-[acyl-carrier-protein] dehydratase: fabZ (AADH33_09115).
Step 4: But-2-enoyl-[acyl-carrier protein] <=> Butyryl-[acp]. Butyryl-[acp] + NAD+ <=> But-2-enoyl-[acyl-carrier protein] + NADH + H+ (R04429, EC 1.3.1.9). Catalysed by enoyl-[acyl-carrier protein] reductase I: AADH33_07165. Alternatively: Butyryl-[acp] + NADP+ <=> But-2-enoyl-[acyl-carrier protein] + NADPH + H+ (R04430, EC 1.3.1.10). Catalysed by enoyl-[acyl-carrier protein] reductase I: AADH33_07165.
Step 5: Butyryl-[acp] + Malonyl-[acyl-carrier protein] <=> 3-Oxohexanoyl-[acp]. Butyryl-[acp] + Malonyl-[acyl-carrier protein] <=> 3-Oxohexanoyl-[acp] + CO2 + Acyl-carrier protein (R04952, EC 2.3.1.179, 2.3.1.41). Catalysed by 3-oxoacyl-[acyl-carrier-protein] synthase I: AADH33_01575; 3-oxoacyl-[acyl-carrier-protein] synthase II: fabF.
Step 6: 3-Oxohexanoyl-[acp] <=> (3R)-3-Hydroxyhexanoyl-[acyl-carrier protein]. (3R)-3-Hydroxyhexanoyl-[acyl-carrier protein] + NADP+ <=> 3-Oxohexanoyl-[acp] + NADPH + H+ (R04953, EC 1.1.1.100). Catalysed by 3-oxoacyl-[acyl-carrier protein] reductase: AADH33_05525, fabG.
Step 7: (3R)-3-Hydroxyhexanoyl-[acyl-carrier protein] <=> trans-Hex-2-enoyl-[acp]. (3R)-3-Hydroxyhexanoyl-[acyl-carrier protein] <=> trans-Hex-2-enoyl-[acp] + H2O (R04954, EC 4.2.1.59). Catalysed by 3-hydroxyacyl-[acyl-carrier-protein] dehydratase: fabZ.
Step 8: trans-Hex-2-enoyl-[acp] <=> Hexanoyl-[acp]. Hexanoyl-[acp] + NAD+ <=> trans-Hex-2-enoyl-[acp] + NADH + H+ (R04955, EC 1.3.1.9). Catalysed by enoyl-[acyl-carrier protein] reductase I: AADH33_07165. Alternatively: Hexanoyl-[acp] + NADP+ <=> trans-Hex-2-enoyl-[acp] + NADPH + H+ (R04956, EC 1.3.1.10). Catalysed by enoyl-[acyl-carrier protein] reductase I: AADH33_07165.
Step 9: Hexanoyl-[acp] + Malonyl-[acyl-carrier protein] <=> 3-Oxooctanoyl-[acp]. Hexanoyl-[acp] + Malonyl-[acyl-carrier protein] <=> 3-Oxooctanoyl-[acp] + CO2 + Acyl-carrier protein (R04957, EC 2.3.1.179, 2.3.1.41). Catalysed by 3-oxoacyl-[acyl-carrier-protein] synthase I: AADH33_01575; 3-oxoacyl-[acyl-carrier-protein] synthase II: fabF.
Step 10: 3-Oxooctanoyl-[acp] <=> (3R)-3-Hydroxyoctanoyl-[acyl-carrier protein]. (3R)-3-Hydroxyoctanoyl-[acyl-carrier protein] + NADP+ <=> 3-Oxooctanoyl-[acp] + NADPH + H+ (R04536, EC 1.1.1.100). Catalysed by 3-oxoacyl-[acyl-carrier protein] reductase: AADH33_05525, fabG.
Step 11: (3R)-3-Hydroxyoctanoyl-[acyl-carrier protein] <=> trans-Oct-2-enoyl-[acp]. (3R)-3-Hydroxyoctanoyl-[acyl-carrier protein] <=> trans-Oct-2-enoyl-[acp] + H2O (R04537, EC 4.2.1.59). Catalysed by 3-hydroxyacyl-[acyl-carrier-protein] dehydratase: fabZ.
Step 12: trans-Oct-2-enoyl-[acp] <=> Octanoyl-[acp]. Octanoyl-[acp] + NAD+ <=> trans-Oct-2-enoyl-[acp] + NADH + H+ (R04958, EC 1.3.1.9). Catalysed by enoyl-[acyl-carrier protein] reductase I: AADH33_07165. Alternatively: Octanoyl-[acp] + NADP+ <=> trans-Oct-2-enoyl-[acp] + NADPH + H+ (R04959, EC 1.3.1.10). Catalysed by enoyl-[acyl-carrier protein] reductase I: AADH33_07165.
Step 13: Octanoyl-[acp] + Malonyl-[acyl-carrier protein] <=> 3-Oxodecanoyl-[acp]. Octanoyl-[acp] + Malonyl-[acyl-carrier protein] <=> 3-Oxodecanoyl-[acp] + CO2 + Acyl-carrier protein (R04960, EC 2.3.1.179, 2.3.1.41). Catalysed by 3-oxoacyl-[acyl-carrier-protein] synthase I: AADH33_01575; 3-oxoacyl-[acyl-carrier-protein] synthase II: fabF.
Step 14: 3-Oxodecanoyl-[acp] <=> (3R)-3-Hydroxydecanoyl-[acyl-carrier protein]. (3R)-3-Hydroxydecanoyl-[acyl-carrier protein] + NADP+ <=> 3-Oxodecanoyl-[acp] + NADPH (R04534, EC 1.1.1.100). Catalysed by 3-oxoacyl-[acyl-carrier protein] reductase: AADH33_05525, fabG.
Step 15: (3R)-3-Hydroxydecanoyl-[acyl-carrier protein] <=> trans-Dec-2-enoyl-[acp]. (3R)-3-Hydroxydecanoyl-[acyl-carrier protein] <=> trans-Dec-2-enoyl-[acp] + H2O (R04535, EC 4.2.1.59). Catalysed by 3-hydroxyacyl-[acyl-carrier-protein] dehydratase: fabZ.
Step 16: trans-Dec-2-enoyl-[acp] <=> Decanoyl-[acp]. Decanoyl-[acp] + NAD+ <=> trans-Dec-2-enoyl-[acp] + NADH + H+ (R04961, EC 1.3.1.9). Catalysed by enoyl-[acyl-carrier protein] reductase I: AADH33_07165. Alternatively: Decanoyl-[acp] + NADP+ <=> trans-Dec-2-enoyl-[acp] + NADPH + H+ (R04962, EC 1.3.1.10). Catalysed by enoyl-[acyl-carrier protein] reductase I: AADH33_07165.
Step 17: Decanoyl-[acp] + Malonyl-[acyl-carrier protein] <=> 3-Oxododecanoyl-[acp]. Decanoyl-[acp] + Malonyl-[acyl-carrier protein] <=> 3-Oxododecanoyl-[acp] + CO2 + Acyl-carrier protein (R04963, EC 2.3.1.179, 2.3.1.41). Catalysed by 3-oxoacyl-[acyl-carrier-protein] synthase I: AADH33_01575; 3-oxoacyl-[acyl-carrier-protein] synthase II: fabF.
Step 18: 3-Oxododecanoyl-[acp] <=> (3R)-3-Hydroxydodecanoyl-[acyl-carrier protein]. (3R)-3-Hydroxydodecanoyl-[acyl-carrier protein] + NADP+ <=> 3-Oxododecanoyl-[acp] + NADPH + H+ (R04964, EC 1.1.1.100). Catalysed by 3-oxoacyl-[acyl-carrier protein] reductase: AADH33_05525, fabG.
Step 19: (3R)-3-Hydroxydodecanoyl-[acyl-carrier protein] <=> trans-Dodec-2-enoyl-[acp]. (3R)-3-Hydroxydodecanoyl-[acyl-carrier protein] <=> trans-Dodec-2-enoyl-[acp] + H2O (R04965, EC 4.2.1.59). Catalysed by 3-hydroxyacyl-[acyl-carrier-protein] dehydratase: fabZ.
Step 20: trans-Dodec-2-enoyl-[acp] <=> Dodecanoyl-[acyl-carrier protein]. Dodecanoyl-[acyl-carrier protein] + NAD+ <=> trans-Dodec-2-enoyl-[acp] + NADH + H+ (R04724, EC 1.3.1.9). Catalysed by enoyl-[acyl-carrier protein] reductase I: AADH33_07165. Alternatively: Dodecanoyl-[acyl-carrier protein] + NADP+ <=> trans-Dodec-2-enoyl-[acp] + NADPH + H+ (R04725, EC 1.3.1.10). Catalysed by enoyl-[acyl-carrier protein] reductase I: AADH33_07165.
Step 21: Dodecanoyl-[acyl-carrier protein] + Malonyl-[acyl-carrier protein] <=> 3-Oxotetradecanoyl-[acp]. Dodecanoyl-[acyl-carrier protein] + Malonyl-[acyl-carrier protein] <=> 3-Oxotetradecanoyl-[acp] + CO2 + Acyl-carrier protein (R04726, EC 2.3.1.179, 2.3.1.41). Catalysed by 3-oxoacyl-[acyl-carrier-protein] synthase I: AADH33_01575; 3-oxoacyl-[acyl-carrier-protein] synthase II: fabF.
Step 22: 3-Oxotetradecanoyl-[acp] <=> (3R)-3-Hydroxytetradecanoyl-[acyl-carrier protein]. (3R)-3-Hydroxytetradecanoyl-[acyl-carrier protein] + NADP+ <=> 3-Oxotetradecanoyl-[acp] + NADPH + H+ (R04566, EC 1.1.1.100). Catalysed by 3-oxoacyl-[acyl-carrier protein] reductase: AADH33_05525, fabG.
Step 23: (3R)-3-Hydroxytetradecanoyl-[acyl-carrier protein] <=> trans-Tetradec-2-enoyl-[acp]. (3R)-3-Hydroxytetradecanoyl-[acyl-carrier protein] <=> trans-Tetradec-2-enoyl-[acp] + H2O (R04568, EC 4.2.1.59). Catalysed by 3-hydroxyacyl-[acyl-carrier-protein] dehydratase: fabZ.
Step 24: trans-Tetradec-2-enoyl-[acp] <=> Tetradecanoyl-[acp]. Tetradecanoyl-[acp] + NAD+ <=> trans-Tetradec-2-enoyl-[acp] + NADH + H+ (R04966, EC 1.3.1.9). Catalysed by enoyl-[acyl-carrier protein] reductase I: AADH33_07165. Alternatively: Tetradecanoyl-[acp] + NADP+ <=> trans-Tetradec-2-enoyl-[acp] + NADPH + H+ (R04967, EC 1.3.1.10). Catalysed by enoyl-[acyl-carrier protein] reductase I: AADH33_07165.
Step 25: Tetradecanoyl-[acp] + Malonyl-[acyl-carrier protein] <=> 3-Oxohexadecanoyl-[acp]. Tetradecanoyl-[acp] + Malonyl-[acyl-carrier protein] <=> 3-Oxohexadecanoyl-[acp] + CO2 + Acyl-carrier protein (R04968, EC 2.3.1.179, 2.3.1.41). Catalysed by 3-oxoacyl-[acyl-carrier-protein] synthase I: AADH33_01575; 3-oxoacyl-[acyl-carrier-protein] synthase II: fabF.
Step 26: 3-Oxohexadecanoyl-[acp] <=> (3R)-3-Hydroxypalmitoyl-[acyl-carrier protein]. (3R)-3-Hydroxypalmitoyl-[acyl-carrier protein] + NADP+ <=> 3-Oxohexadecanoyl-[acp] + NADPH + H+ (R04543, EC 1.1.1.100). Catalysed by 3-oxoacyl-[acyl-carrier protein] reductase: AADH33_05525, fabG.
Step 27: (3R)-3-Hydroxypalmitoyl-[acyl-carrier protein] <=> trans-Hexadec-2-enoyl-[acp]. (3R)-3-Hydroxypalmitoyl-[acyl-carrier protein] <=> trans-Hexadec-2-enoyl-[acp] + H2O (R04544, EC 4.2.1.59). Catalysed by 3-hydroxyacyl-[acyl-carrier-protein] dehydratase: fabZ.
Step 28: trans-Hexadec-2-enoyl-[acp] <=> Hexadecanoyl-[acp]. Hexadecanoyl-[acp] + NAD+ <=> trans-Hexadec-2-enoyl-[acp] + NADH + H+ (R04969, EC 1.3.1.9). Catalysed by enoyl-[acyl-carrier protein] reductase I: AADH33_07165. Alternatively: Hexadecanoyl-[acp] + NADP+ <=> trans-Hexadec-2-enoyl-[acp] + NADPH + H+ (R04970, EC 1.3.1.10). Catalysed by enoyl-[acyl-carrier protein] reductase I: AADH33_07165.

## beta-Oxidation (module M00087, complete in this genome)
Step 1: Palmitoyl-CoA <=> trans-Hexadec-2-enoyl-CoA. Palmitoyl-CoA + FAD <=> trans-Hexadec-2-enoyl-CoA + FADH2 (R01279, EC 1.3.8.7, 1.3.99.-). Catalysed by acyl-CoA dehydrogenase: AADH33_06110; acyl-CoA dehydrogenase: AADH33_01920.
Step 2: trans-Hexadec-2-enoyl-CoA <=> (S)-3-Hydroxyhexadecanoyl-CoA. (S)-3-Hydroxyhexadecanoyl-CoA <=> trans-Hexadec-2-enoyl-CoA + H2O (R04738, EC 4.2.1.17). Catalysed by 3-hydroxyacyl-CoA dehydrogenase / enoyl-CoA hydratase / 3-hydroxybutyryl-CoA epimerase: AADH33_08230; 3-hydroxyacyl-CoA dehydrogenase / enoyl-CoA hydratase / 3-hydroxybutyryl-CoA epimerase / enoyl-CoA isomerase: fadB (AADH33_01400).
Step 3: (S)-3-Hydroxyhexadecanoyl-CoA <=> 3-Oxopalmitoyl-CoA. (S)-3-Hydroxyhexadecanoyl-CoA + NAD+ <=> 3-Oxopalmitoyl-CoA + NADH + H+ (R04737, EC 1.1.1.35). Catalysed by 3-hydroxyacyl-CoA dehydrogenase / enoyl-CoA hydratase / 3-hydroxybutyryl-CoA epimerase: AADH33_08230; 3-hydroxyacyl-CoA dehydrogenase / enoyl-CoA hydratase / 3-hydroxybutyryl-CoA epimerase / enoyl-CoA isomerase: fadB.
Step 4: 3-Oxopalmitoyl-CoA <=> Tetradecanoyl-CoA + Acetyl-CoA. Tetradecanoyl-CoA + Acetyl-CoA <=> CoA + 3-Oxopalmitoyl-CoA (R03991, EC 2.3.1.16). Catalysed by acetyl-CoA acyltransferase: fadA (AADH33_01405).
Step 5: Tetradecanoyl-CoA <=> trans-Tetradec-2-enoyl-CoA. Tetradecanoyl-CoA + FAD <=> trans-Tetradec-2-enoyl-CoA + FADH2 (R03990, EC 1.3.8.7, 1.3.99.-). Catalysed by acyl-CoA dehydrogenase: AADH33_06110; acyl-CoA dehydrogenase: AADH33_01920.
Step 6: trans-Tetradec-2-enoyl-CoA <=> (S)-3-Hydroxytetradecanoyl-CoA. (S)-3-Hydroxytetradecanoyl-CoA <=> trans-Tetradec-2-enoyl-CoA + H2O (R04740, EC 4.2.1.17). Catalysed by 3-hydroxyacyl-CoA dehydrogenase / enoyl-CoA hydratase / 3-hydroxybutyryl-CoA epimerase: AADH33_08230; 3-hydroxyacyl-CoA dehydrogenase / enoyl-CoA hydratase / 3-hydroxybutyryl-CoA epimerase / enoyl-CoA isomerase: fadB.
Step 7: (S)-3-Hydroxytetradecanoyl-CoA <=> 3-Oxotetradecanoyl-CoA. (S)-3-Hydroxytetradecanoyl-CoA + NAD+ <=> 3-Oxotetradecanoyl-CoA + NADH (R04739, EC 1.1.1.35). Catalysed by 3-hydroxyacyl-CoA dehydrogenase / enoyl-CoA hydratase / 3-hydroxybutyryl-CoA epimerase: AADH33_08230; 3-hydroxyacyl-CoA dehydrogenase / enoyl-CoA hydratase / 3-hydroxybutyryl-CoA epimerase / enoyl-CoA isomerase: fadB.
Step 8: 3-Oxotetradecanoyl-CoA <=> Lauroyl-CoA + Acetyl-CoA. Lauroyl-CoA + Acetyl-CoA <=> CoA + 3-Oxotetradecanoyl-CoA (R03858, EC 2.3.1.16). Catalysed by acetyl-CoA acyltransferase: fadA.
Step 9: Lauroyl-CoA <=> 2-trans-Dodecenoyl-CoA. Lauroyl-CoA + FAD <=> 2-trans-Dodecenoyl-CoA + FADH2 (R03857, EC 1.3.8.7, 1.3.99.-). Catalysed by acyl-CoA dehydrogenase: AADH33_06110; acyl-CoA dehydrogenase: AADH33_01920.
Step 10: 2-trans-Dodecenoyl-CoA <=> (S)-3-Hydroxydodecanoyl-CoA. (S)-3-Hydroxydodecanoyl-CoA <=> 2-trans-Dodecenoyl-CoA + H2O (R04170, EC 4.2.1.17). Catalysed by 3-hydroxyacyl-CoA dehydrogenase / enoyl-CoA hydratase / 3-hydroxybutyryl-CoA epimerase: AADH33_08230; 3-hydroxyacyl-CoA dehydrogenase / enoyl-CoA hydratase / 3-hydroxybutyryl-CoA epimerase / enoyl-CoA isomerase: fadB.
Step 11: (S)-3-Hydroxydodecanoyl-CoA <=> 3-Oxododecanoyl-CoA. (S)-3-Hydroxydodecanoyl-CoA + NAD+ <=> 3-Oxododecanoyl-CoA + NADH + H+ (R04741, EC 1.1.1.35). Catalysed by 3-hydroxyacyl-CoA dehydrogenase / enoyl-CoA hydratase / 3-hydroxybutyryl-CoA epimerase: AADH33_08230; 3-hydroxyacyl-CoA dehydrogenase / enoyl-CoA hydratase / 3-hydroxybutyryl-CoA epimerase / enoyl-CoA isomerase: fadB.
Step 12: 3-Oxododecanoyl-CoA <=> Decanoyl-CoA + Acetyl-CoA. Decanoyl-CoA + Acetyl-CoA <=> CoA + 3-Oxododecanoyl-CoA (R04742, EC 2.3.1.16). Catalysed by acetyl-CoA acyltransferase: fadA.
Step 13: Decanoyl-CoA <=> trans-Dec-2-enoyl-CoA. Decanoyl-CoA + FAD <=> trans-Dec-2-enoyl-CoA + FADH2 (R04754, EC 1.3.8.7, 1.3.99.-). Catalysed by acyl-CoA dehydrogenase: AADH33_06110; acyl-CoA dehydrogenase: AADH33_01920.
Step 14: trans-Dec-2-enoyl-CoA <=> (S)-Hydroxydecanoyl-CoA. (S)-Hydroxydecanoyl-CoA <=> trans-Dec-2-enoyl-CoA + H2O (R04744, EC 4.2.1.17). Catalysed by 3-hydroxyacyl-CoA dehydrogenase / enoyl-CoA hydratase / 3-hydroxybutyryl-CoA epimerase: AADH33_08230; 3-hydroxyacyl-CoA dehydrogenase / enoyl-CoA hydratase / 3-hydroxybutyryl-CoA epimerase / enoyl-CoA isomerase: fadB.
Step 15: (S)-Hydroxydecanoyl-CoA <=> 3-Oxodecanoyl-CoA. Reaction R04743. No gene is listed for this step.
Step 16: 3-Oxodecanoyl-CoA <=> Octanoyl-CoA + Acetyl-CoA. Octanoyl-CoA + Acetyl-CoA <=> CoA + 3-Oxodecanoyl-CoA (R03778, EC 2.3.1.16). Catalysed by acetyl-CoA acyltransferase: fadA.
Step 17: Octanoyl-CoA <=> trans-Oct-2-enoyl-CoA. Octanoyl-CoA + FAD <=> trans-Oct-2-enoyl-CoA + FADH2 (R03777, EC 1.3.8.7, 1.3.99.-). Catalysed by acyl-CoA dehydrogenase: AADH33_06110; acyl-CoA dehydrogenase: AADH33_01920.
Step 18: trans-Oct-2-enoyl-CoA <=> (S)-3-Hydroxyoctanoyl-CoA. (S)-3-Hydroxyoctanoyl-CoA <=> trans-Oct-2-enoyl-CoA + H2O (R04746, EC 4.2.1.17). Catalysed by 3-hydroxyacyl-CoA dehydrogenase / enoyl-CoA hydratase / 3-hydroxybutyryl-CoA epimerase: AADH33_08230; 3-hydroxyacyl-CoA dehydrogenase / enoyl-CoA hydratase / 3-hydroxybutyryl-CoA epimerase / enoyl-CoA isomerase: fadB.
Step 19: (S)-3-Hydroxyoctanoyl-CoA <=> 3-Oxooctanoyl-CoA. (S)-3-Hydroxyoctanoyl-CoA + NAD+ <=> 3-Oxooctanoyl-CoA + NADH + H+ (R04745, EC 1.1.1.35). Catalysed by 3-hydroxyacyl-CoA dehydrogenase / enoyl-CoA hydratase / 3-hydroxybutyryl-CoA epimerase: AADH33_08230; 3-hydroxyacyl-CoA dehydrogenase / enoyl-CoA hydratase / 3-hydroxybutyryl-CoA epimerase / enoyl-CoA isomerase: fadB.
Step 20: 3-Oxooctanoyl-CoA <=> Hexanoyl-CoA + Acetyl-CoA. Hexanoyl-CoA + Acetyl-CoA <=> CoA + 3-Oxooctanoyl-CoA (R04747, EC 2.3.1.16). Catalysed by acetyl-CoA acyltransferase: fadA.
Step 21: Hexanoyl-CoA <=> trans-Hex-2-enoyl-CoA. Hexanoyl-CoA + FAD <=> trans-Hex-2-enoyl-CoA + FADH2 (R04751, EC 1.3.8.7, 1.3.99.-). Catalysed by acyl-CoA dehydrogenase: AADH33_06110; acyl-CoA dehydrogenase: AADH33_01920.
Step 22: trans-Hex-2-enoyl-CoA <=> (S)-Hydroxyhexanoyl-CoA. (S)-Hydroxyhexanoyl-CoA <=> trans-Hex-2-enoyl-CoA + H2O (R04749, EC 4.2.1.17). Catalysed by 3-hydroxyacyl-CoA dehydrogenase / enoyl-CoA hydratase / 3-hydroxybutyryl-CoA epimerase: AADH33_08230; 3-hydroxyacyl-CoA dehydrogenase / enoyl-CoA hydratase / 3-hydroxybutyryl-CoA epimerase / enoyl-CoA isomerase: fadB.
Step 23: (S)-Hydroxyhexanoyl-CoA <=> 3-Oxohexanoyl-CoA. (S)-Hydroxyhexanoyl-CoA + NAD+ <=> 3-Oxohexanoyl-CoA + NADH + H+ (R04748, EC 1.1.1.35). Catalysed by 3-hydroxyacyl-CoA dehydrogenase / enoyl-CoA hydratase / 3-hydroxybutyryl-CoA epimerase: AADH33_08230; 3-hydroxyacyl-CoA dehydrogenase / enoyl-CoA hydratase / 3-hydroxybutyryl-CoA epimerase / enoyl-CoA isomerase: fadB.
Step 24: 3-Oxohexanoyl-CoA <=> Butanoyl-CoA + Acetyl-CoA. Acetyl-CoA + Butanoyl-CoA <=> CoA + 3-Oxohexanoyl-CoA (R01177, EC 2.3.1.16, 2.3.1.9). Catalysed by acetyl-CoA C-acetyltransferase: AADH33_05520, AADH33_11415; acetyl-CoA acyltransferase: fadA.
Step 25: Butanoyl-CoA <=> Crotonoyl-CoA. Butanoyl-CoA + FAD <=> FADH2 + Crotonoyl-CoA (R01175, EC 1.3.8.7, 1.3.99.-). Catalysed by acyl-CoA dehydrogenase: AADH33_06110; acyl-CoA dehydrogenase: AADH33_01920.
Step 26: Crotonoyl-CoA <=> (S)-3-Hydroxybutanoyl-CoA. (S)-3-Hydroxybutanoyl-CoA <=> Crotonoyl-CoA + H2O (R03026, EC 4.2.1.17). Catalysed by 3-hydroxyacyl-CoA dehydrogenase / enoyl-CoA hydratase / 3-hydroxybutyryl-CoA epimerase: AADH33_08230; 3-hydroxyacyl-CoA dehydrogenase / enoyl-CoA hydratase / 3-hydroxybutyryl-CoA epimerase / enoyl-CoA isomerase: fadB.
Step 27: (S)-3-Hydroxybutanoyl-CoA <=> Acetoacetyl-CoA. (S)-3-Hydroxybutanoyl-CoA + NAD+ <=> Acetoacetyl-CoA + NADH + H+ (R01975, EC 1.1.1.35). Catalysed by 3-hydroxyacyl-CoA dehydrogenase / enoyl-CoA hydratase / 3-hydroxybutyryl-CoA epimerase: AADH33_08230; 3-hydroxyacyl-CoA dehydrogenase / enoyl-CoA hydratase / 3-hydroxybutyryl-CoA epimerase / enoyl-CoA isomerase: fadB.
Step 28: Acetoacetyl-CoA <=> Acetyl-CoA. 2 Acetyl-CoA <=> CoA + Acetoacetyl-CoA (R00238, EC 2.3.1.16, 2.3.1.9). Catalysed by acetyl-CoA C-acetyltransferase: AADH33_05520, AADH33_11415; acetyl-CoA acyltransferase: fadA.

## Tetrahydrofolate biosynthesis, GTP => THF (module M00126, complete in this genome)
Step 1: GTP <=> Formamidopyrimidine nucleoside triphosphate. GTP + H2O <=> Formamidopyrimidine nucleoside triphosphate (R00428, EC 3.5.4.16). Catalysed by GTP cyclohydrolase IA: folE (AADH33_07170).
Step 2: Formamidopyrimidine nucleoside triphosphate <=> 2,5-Diaminopyrimidine nucleoside triphosphate. Formamidopyrimidine nucleoside triphosphate + H2O <=> 2,5-Diaminopyrimidine nucleoside triphosphate + Formate (R05046, EC 3.5.4.16). Catalysed by GTP cyclohydrolase IA: folE.
Step 3: 2,5-Diaminopyrimidine nucleoside triphosphate <=> 2,5-Diamino-6-(5'-triphosphoryl-3',4'-trihydroxy-2'-oxopentyl)-amino-4-oxopyrimidine (R05048, EC 3.5.4.16). Catalysed by GTP cyclohydrolase IA: folE.
Step 4: 2,5-Diamino-6-(5'-triphosphoryl-3',4'-trihydroxy-2'-oxopentyl)-amino-4-oxopyrimidine <=> 7,8-Dihydroneopterin 3'-triphosphate. 7,8-Dihydroneopterin 3'-triphosphate + H2O <=> 2,5-Diamino-6-(5'-triphosphoryl-3',4'-trihydroxy-2'-oxopentyl)-amino-4-oxopyrimidine (R04639, EC 3.5.4.16). Catalysed by GTP cyclohydrolase IA: folE.
Step 5: 7,8-Dihydroneopterin 3'-triphosphate <=> Dihydroneopterin phosphate. Reaction R04638. No gene is listed for this step.
Step 6: Dihydroneopterin phosphate <=> 7,8-Dihydroneopterin. Reaction R04621. No gene is listed for this step.
Alternative to steps 5-6: 7,8-Dihydroneopterin 3'-triphosphate <=> 7,8-Dihydroneopterin. 7,8-Dihydroneopterin 3'-triphosphate + 3 H2O <=> 7,8-Dihydroneopterin + 3 Orthophosphate (R04620, EC 3.1.3.1). Catalysed by alkaline phosphatase D: AADH33_09000.
Step 7: 7,8-Dihydroneopterin <=> 6-(Hydroxymethyl)-7,8-dihydropterin. 7,8-Dihydroneopterin <=> Glycolaldehyde + 6-(Hydroxymethyl)-7,8-dihydropterin (R03504, EC 4.1.2.25). Catalysed by 7,8-dihydroneopterin aldolase/epimerase/oxygenase: folB (AADH33_06240).
Step 8: 6-(Hydroxymethyl)-7,8-dihydropterin <=> 6-Hydroxymethyl-7,8-dihydropterin diphosphate. ATP + 6-(Hydroxymethyl)-7,8-dihydropterin <=> AMP + 6-Hydroxymethyl-7,8-dihydropterin diphosphate (R03503, EC 2.7.6.3). Catalysed by 2-amino-4-hydroxy-6-hydroxymethyldihydropteridine diphosphokinase: folK (AADH33_12250).
Step 9: From the product of step 7: 6-(Hydroxymethyl)-7,8-dihydropterin <=> Dihydropteroate. 6-(Hydroxymethyl)-7,8-dihydropterin + 4-Aminobenzoate <=> Dihydropteroate + H2O (R03066, EC 2.5.1.15). Catalysed by dihydropteroate synthase: folP (AADH33_02465).
Step 10: From the product of step 8: 6-Hydroxymethyl-7,8-dihydropterin diphosphate <=> Dihydropteroate. 6-Hydroxymethyl-7,8-dihydropterin diphosphate + 4-Aminobenzoate <=> Diphosphate + Dihydropteroate (R03067, EC 2.5.1.15). Catalysed by dihydropteroate synthase: folP.
Step 11: Dihydropteroate <=> Dihydrofolate. ATP + Dihydropteroate + L-Glutamate <=> ADP + Orthophosphate + Dihydrofolate (R02237, EC 6.3.2.12, 6.3.2.17). Catalysed by dihydrofolate synthase / folylpolyglutamate synthase: folC (AADH33_10265).
Step 12: Dihydrofolate <=> Tetrahydrofolate. Tetrahydrofolate + NAD+ <=> Dihydrofolate + NADH + H+ (R00936, EC 1.5.1.3). Catalysed by dihydrofolate reductase: AADH33_00930. Alternatively: Tetrahydrofolate + NADP+ <=> Dihydrofolate + NADPH + H+ (R00939, EC 1.5.1.3). Catalysed by dihydrofolate reductase: AADH33_00930.

## Citrate cycle (TCA cycle, Krebs cycle) (module M00009, complete in this genome)
Step 1: Acetyl-CoA + Oxaloacetate <=> Citrate. Citrate + CoA <=> Acetyl-CoA + H2O + Oxaloacetate (R00351, EC 2.3.3.1, 2.3.3.5). Catalysed by citrate synthase: gltA (AADH33_12370); 2-methylcitrate synthase: prpC (AADH33_06765).
Step 2: Citrate <=> Isocitrate. Citrate <=> cis-Aconitate + H2O (R01325, EC 4.2.1.3). Catalysed by aconitate hydratase 2 / 2-methylisocitrate dehydratase: acnB (AADH33_08900); aconitate hydratase A / 2-methylisocitrate dehydratase: acnA (AADH33_00660). Then: Isocitrate <=> cis-Aconitate + H2O (R01900, EC 4.2.1.3). Catalysed by aconitate hydratase 2 / 2-methylisocitrate dehydratase: acnB; aconitate hydratase A / 2-methylisocitrate dehydratase: acnA. Alternatively: Citrate <=> Isocitrate (R01324, EC 4.2.1.3). Catalysed by aconitate hydratase 2 / 2-methylisocitrate dehydratase: acnB; aconitate hydratase A / 2-methylisocitrate dehydratase: acnA.
Step 3: Isocitrate <=> 2-Oxoglutarate. Isocitrate + NADP+ <=> Oxalosuccinate + NADPH + H+ (R01899, EC 1.1.1.42). Catalysed by isocitrate dehydrogenase: AADH33_11215, icd (AADH33_11220). Then: Oxalosuccinate <=> 2-Oxoglutarate + CO2 (R00268, EC 1.1.1.42). Catalysed by isocitrate dehydrogenase: AADH33_11215, icd. Alternatively: Isocitrate + NADP+ <=> 2-Oxoglutarate + CO2 + NADPH + H+ (R00267, EC 1.1.1.42). Catalysed by isocitrate dehydrogenase: AADH33_11215, icd.
Step 4: 2-Oxoglutarate + Enzyme N6-(lipoyl)lysine => [Dihydrolipoyllysine-residue succinyltransferase] S-succinyldihydrolipoyllysine. 2-Oxoglutarate + Thiamin diphosphate <=> 3-Carboxy-1-hydroxypropyl-ThPP + CO2 (R00621, EC 1.2.4.2). Catalysed by 2-oxoglutarate dehydrogenase E1 component: AADH33_12345. Then: 3-Carboxy-1-hydroxypropyl-ThPP + Enzyme N6-(lipoyl)lysine <=> [Dihydrolipoyllysine-residue succinyltransferase] S-succinyldihydrolipoyllysine + Thiamin diphosphate (R03316, EC 1.2.4.2). Catalysed by 2-oxoglutarate dehydrogenase E1 component: AADH33_12345. Alternatively: 2-Oxoglutarate + Enzyme N6-(lipoyl)lysine <=> [Dihydrolipoyllysine-residue succinyltransferase] S-succinyldihydrolipoyllysine + CO2 (R01700, EC 1.2.4.2). Catalysed by 2-oxoglutarate dehydrogenase E1 component: AADH33_12345.
Step 5: [Dihydrolipoyllysine-residue succinyltransferase] S-succinyldihydrolipoyllysine => Succinyl-CoA + Enzyme N6-(dihydrolipoyl)lysine. Succinyl-CoA + Enzyme N6-(dihydrolipoyl)lysine <=> CoA + [Dihydrolipoyllysine-residue succinyltransferase] S-succinyldihydrolipoyllysine (R02570, EC 2.3.1.61). Catalysed by 2-oxoglutarate dehydrogenase E2 component (dihydrolipoamide succinyltransferase): odhB (AADH33_12340).
Step 6: Enzyme N6-(dihydrolipoyl)lysine <=> Enzyme N6-(lipoyl)lysine. Enzyme N6-(dihydrolipoyl)lysine + NAD+ <=> Enzyme N6-(lipoyl)lysine + NADH + H+ (R07618, EC 1.8.1.4). Catalysed by dihydrolipoyl dehydrogenase: AADH33_08795, lpdA (AADH33_12335).
Step 7: Succinyl-CoA <=> Succinate. ATP + Succinate + CoA <=> ADP + Orthophosphate + Succinyl-CoA (R00405, EC 6.2.1.5). Catalysed by succinyl-CoA synthetase alpha subunit: sucD (AADH33_12325); succinyl-CoA synthetase beta subunit: sucC (AADH33_12330).
Step 8: Succinate <=> Fumarate. Quinone + Succinate <=> Hydroquinone + Fumarate (R02164, EC 1.3.5.1). Catalysed by succinate dehydrogenase flavoprotein subunit: sdhA (AADH33_12355); succinate dehydrogenase iron-sulfur subunit: AADH33_12350; succinate dehydrogenase cytochrome b subunit: sdhC (AADH33_12365); succinate dehydrogenase membrane anchor subunit: sdhD (AADH33_12360).
Step 9: Fumarate <=> (S)-Malate. (S)-Malate <=> Fumarate + H2O (R01082, EC 4.2.1.2). Catalysed by fumarate hydratase, class II: fumC (AADH33_03075).
Step 10: (S)-Malate <=> Oxaloacetate. (S)-Malate + NAD+ <=> Oxaloacetate + NADH + H+ (R00342, EC 1.1.1.37). Catalysed by malate dehydrogenase: AADH33_02340.

## Valine/isoleucine biosynthesis, pyruvate => valine / 2-oxobutanoate => isoleucine (module M00019, complete in this genome)
Step 1: Pyruvate <=> (S)-2-Acetolactate. (S)-2-Acetolactate + CO2 <=> 2 Pyruvate (R00226, EC 2.2.1.6). Catalysed by acetolactate synthase I/II/III large subunit: AADH33_07980, AADH33_10000; acetolactate synthase I/III small subunit: ilvN (AADH33_09995).
Step 2: (S)-2-Acetolactate <=> 3-Hydroxy-3-methyl-2-oxobutanoic acid (R05071, EC 1.1.1.86). Catalysed by ketol-acid reductoisomerase: ilvC (AADH33_09990).
Step 3: 3-Hydroxy-3-methyl-2-oxobutanoic acid => (R)-2,3-Dihydroxy-3-methylbutanoate. (R)-2,3-Dihydroxy-3-methylbutanoate + NADP+ <=> 3-Hydroxy-3-methyl-2-oxobutanoic acid + NADPH + H+ (R04440, EC 1.1.1.86). Catalysed by ketol-acid reductoisomerase: ilvC.
Alternative to steps 2-3: (S)-2-Acetolactate => (R)-2,3-Dihydroxy-3-methylbutanoate. (R)-2,3-Dihydroxy-3-methylbutanoate + NADP+ <=> (S)-2-Acetolactate + NADPH + H+ (R04439, EC 1.1.1.86). Catalysed by ketol-acid reductoisomerase: ilvC.
Step 4: (R)-2,3-Dihydroxy-3-methylbutanoate <=> 3-Methyl-2-oxobutanoic acid. (R)-2,3-Dihydroxy-3-methylbutanoate <=> 3-Methyl-2-oxobutanoic acid + H2O (R04441, EC 4.2.1.9). Catalysed by dihydroxy-acid dehydratase: ilvD (AADH33_05550).
Step 5: 3-Methyl-2-oxobutanoic acid <=> L-Valine. L-Valine + 2-Oxoglutarate <=> 3-Methyl-2-oxobutanoic acid + L-Glutamate (R01214, EC 2.6.1.42). Catalysed by branched-chain amino acid aminotransferase: AADH33_06070.
Step 6: New starting compound: 2-Oxobutanoate <=> (S)-2-Aceto-2-hydroxybutanoate. Pyruvate + 2-Oxobutanoate <=> (S)-2-Aceto-2-hydroxybutanoate + CO2 (R08648, EC 2.2.1.6). Catalysed by acetolactate synthase I/II/III large subunit: AADH33_07980, AADH33_10000; acetolactate synthase I/III small subunit: ilvN.
Step 7: (S)-2-Aceto-2-hydroxybutanoate <=> (R)-3-Hydroxy-3-methyl-2-oxopentanoate (R05069, EC 1.1.1.86). Catalysed by ketol-acid reductoisomerase: ilvC.
Step 8: (R)-3-Hydroxy-3-methyl-2-oxopentanoate => (R)-2,3-Dihydroxy-3-methylpentanoate. (R)-2,3-Dihydroxy-3-methylpentanoate + NADP+ <=> (R)-3-Hydroxy-3-methyl-2-oxopentanoate + NADPH + H+ (R05068, EC 1.1.1.86). Catalysed by ketol-acid reductoisomerase: ilvC.
Step 9: (R)-2,3-Dihydroxy-3-methylpentanoate <=> (S)-3-Methyl-2-oxopentanoic acid. (R)-2,3-Dihydroxy-3-methylpentanoate <=> (S)-3-Methyl-2-oxopentanoic acid + H2O (R05070, EC 4.2.1.9). Catalysed by dihydroxy-acid dehydratase: ilvD.
Step 10: (S)-3-Methyl-2-oxopentanoic acid <=> L-Isoleucine. L-Isoleucine + 2-Oxoglutarate <=> (S)-3-Methyl-2-oxopentanoic acid + L-Glutamate (R02199, EC 2.6.1.42). Catalysed by branched-chain amino acid aminotransferase: AADH33_06070.

## De novo purine biosynthesis, PRPP + glutamine => IMP (module M00048, complete in this genome)
Step 1: 5-Phospho-alpha-D-ribose 1-diphosphate + L-Glutamine <=> 5-Phosphoribosylamine. 5-Phosphoribosylamine + Diphosphate + L-Glutamate <=> L-Glutamine + 5-Phospho-alpha-D-ribose 1-diphosphate + H2O (R01072, EC 2.4.2.14). Catalysed by amidophosphoribosyltransferase: purF (AADH33_05690).
Step 2: 5-Phosphoribosylamine <=> 5'-Phosphoribosylglycinamide. ATP + 5-Phosphoribosylamine + Glycine <=> ADP + Orthophosphate + 5'-Phosphoribosylglycinamide (R04144, EC 6.3.4.13). Catalysed by phosphoribosylamine---glycine ligase: purD (AADH33_07040).
Step 3: 5'-Phosphoribosylglycinamide <=> 5'-Phosphoribosyl-N-formylglycinamide. 10-Formyltetrahydrofolate + 5'-Phosphoribosylglycinamide <=> Tetrahydrofolate + 5'-Phosphoribosyl-N-formylglycinamide (R04325, EC 2.1.2.2). Catalysed by phosphoribosylglycinamide formyltransferase 1: purN (AADH33_03250).
Step 4: 5'-Phosphoribosyl-N-formylglycinamide <=> 2-(Formamido)-N1-(5'-phosphoribosyl)acetamidine. ATP + 5'-Phosphoribosyl-N-formylglycinamide + L-Glutamine + H2O <=> ADP + Orthophosphate + 2-(Formamido)-N1-(5'-phosphoribosyl)acetamidine + L-Glutamate (R04463, EC 6.3.5.3). Catalysed by phosphoribosylformylglycinamidine synthase: purL (AADH33_11795).
Step 5: 2-(Formamido)-N1-(5'-phosphoribosyl)acetamidine <=> Aminoimidazole ribotide. ATP + 2-(Formamido)-N1-(5'-phosphoribosyl)acetamidine <=> ADP + Orthophosphate + Aminoimidazole ribotide (R04208, EC 6.3.3.1). Catalysed by phosphoribosylformylglycinamidine cyclo-ligase: purM (AADH33_03255).
Step 6: Aminoimidazole ribotide <=> 5-Carboxyamino-1-(5-phospho-D-ribosyl)imidazole. ATP + Aminoimidazole ribotide + HCO3- <=> ADP + Orthophosphate + 5-Carboxyamino-1-(5-phospho-D-ribosyl)imidazole (R07404, EC 6.3.4.18). Catalysed by 5-(carboxyamino)imidazole ribonucleotide synthase: AADH33_11285.
Step 7: 5-Carboxyamino-1-(5-phospho-D-ribosyl)imidazole <=> 1-(5-Phospho-D-ribosyl)-5-amino-4-imidazolecarboxylate (R07405, EC 5.4.99.18). Catalysed by 5-(carboxyamino)imidazole ribonucleotide mutase: purE (AADH33_11280).
